Pathway: Cobalamin transport and metabolism - Bacillus sp. SB49
KEGG pathway basb04980
Organism: Bacillus sp. SB49 (Prokaryotes > Bacteria > Bacilli > Bacillus)
Derived from the reference map by orthology, which does not show that the pathway is active here.
Class: Organismal Systems > Digestive system

[Interactions and regulation (reference wiring, genes placed by orthology)]
- M662_04870 [MMAB] activates Cob(II)alamin by binding.
- Cobamide coenzyme binds meaB.

[Genes]
- M662_04870: cob(I)yrinic acid a,c-diamide adenosyltransferase [K00798; EC 2.5.1.17]
- meaB (M662_17440): (GenBank) methylmalonyl Co-A mutase-associated GTPase MeaB [K07588; EC 3.6.5.-]
- metH (M662_01460): (GenBank) methionine synthase [K00548; EC 2.1.1.13]
